Psychrobacter_sp__S10_bc08__testmultiplegenomes_RAST_fbamodel_SEED_model (TheMEMOLab/SalmonMicrobialGenomeAtlas_SMGA): Reactions with no subsystem (part 2 of 3)
Organism: Psychrobacter sp.
293 reactions and 224 genes.

106. glycerol 3 phosphate acyl coa acyltransferase 16 0, EC 2.3.1.15
   H+ + Glycerol-3-phosphate + Palmitoyl-CoA -> CoA + 1-hexadecanoyl-sn-glycerol 3-phosphate  (cytosol_0)
   Genes: Psychrobacter_sp._S10_bc08__testmultiplegenomes.RAST.CDS.643

107. anteisoheptadecanoyl-CDPdiacylglycerol:sn-glycerol-3-phosphate 3-phosphatidyltransferase, EC 2.7.8.5
   Glycerol-3-phosphate + CDP-1,2-dianteisoheptadecanoylglycerol <-> CMP + Dianteisoheptadecanoylphosphatidylglycerophosphate  (cytosol_0)
   Genes: Psychrobacter_sp._S10_bc08__testmultiplegenomes.RAST.CDS.563

108. anteisoheptadecanoyl-Phosphatidylglycerophosphate phosphohydrolase, EC 3.1.3.27
   H2O + Dianteisoheptadecanoylphosphatidylglycerophosphate -> Phosphate + H+ + Dianteisoheptadecanoylphosphatidylglycerol  (cytosol_0)
   Genes: Psychrobacter_sp._S10_bc08__testmultiplegenomes.RAST.CDS.912

109. isoheptadecanoyl-CDPdiacylglycerol:sn-glycerol-3-phosphate 3-phosphatidyltransferase, EC 2.7.8.5
   Glycerol-3-phosphate + CDP-1,2-diisoheptadecanoylglycerol <-> CMP + Diisoheptadecanoylphosphatidylglycerophosphate  (cytosol_0)
   Genes: Psychrobacter_sp._S10_bc08__testmultiplegenomes.RAST.CDS.563

110. isoheptadecanoyl-Phosphatidylglycerophosphate phosphohydrolase, EC 3.1.3.27
   H2O + Diisoheptadecanoylphosphatidylglycerophosphate -> Phosphate + H+ + Diisoheptadecanoylphosphatidylglycerol  (cytosol_0)
   Genes: Psychrobacter_sp._S10_bc08__testmultiplegenomes.RAST.CDS.912

111. glycerol-3-phosphate acyltransferase (C16:0), EC 2.3.1.15
   2 H+ + Glycerol-3-phosphate + Palmitoyl-ACP -> ACP + 1-hexadecanoyl-sn-glycerol 3-phosphate  (cytosol_0)
   Genes: Psychrobacter_sp._S10_bc08__testmultiplegenomes.RAST.CDS.643 or Psychrobacter_sp._S10_bc08__testmultiplegenomes.RAST.CDS.145

112. Lysophospholipase L1 (2-acylglycerophosphotidate, n-C16:1) (periplasm), EC 3.1.1.5
   H2O + 1-hexadec-9-enoyl-sn-glycerol 3-phosphate <-> 2 H+ + Glycerol-3-phosphate + hexadecenoate  (cytosol_0)
   Genes: Psychrobacter_sp._S10_bc08__testmultiplegenomes.RAST.CDS.2850 or Psychrobacter_sp._S10_bc08__testmultiplegenomes.RAST.CDS.1778

113. isotetradecanoyl-CDPdiacylglycerol:sn-glycerol-3-phosphate 3-phosphatidyltransferase, EC 2.7.8.5
   Glycerol-3-phosphate + CDP-1,2-diisotetradecanoylglycerol <-> CMP + Diisotetradecanoylphosphatidylglycerophosphate  (cytosol_0)
   Genes: Psychrobacter_sp._S10_bc08__testmultiplegenomes.RAST.CDS.563

114. isotetradecanoyl-Phosphatidylglycerophosphate phosphohydrolase, EC 3.1.3.27
   H2O + Diisotetradecanoylphosphatidylglycerophosphate -> Phosphate + H+ + Diisotetradecanoylphosphatidylglycerol  (cytosol_0)
   Genes: Psychrobacter_sp._S10_bc08__testmultiplegenomes.RAST.CDS.912

115. Phosphatidylglycerol synthase (n-C12:0), EC 2.7.8.5
   Glycerol-3-phosphate + CDP-1,2-didodecanoylglycerol <-> CMP + Phosphatidylglycerophosphate didodecanoyl  (cytosol_0)
   Genes: Psychrobacter_sp._S10_bc08__testmultiplegenomes.RAST.CDS.563

116. phosphatidylglycerol phosphate phosphatase (n-C14:0), EC 3.1.3.27
   H2O + Phosphatidylglycerophosphate didodecanoyl -> Phosphate + H+ + Phosphatidylglycerol didodecanoyl  (cytosol_0)
   Genes: Psychrobacter_sp._S10_bc08__testmultiplegenomes.RAST.CDS.912

117. Phosphatidylglycerol synthase (n-C16:1), EC 2.7.8.5
   Glycerol-3-phosphate + CDP-1,2-dihexadec-9-enoylglycerol <-> CMP + Phosphatidylglycerophosphate dihexadec-9-enoyl  (cytosol_0)
   Genes: Psychrobacter_sp._S10_bc08__testmultiplegenomes.RAST.CDS.563

118. phosphatidylglycerol phosphate phosphatase (n-C16:1), EC 3.1.3.27
   H2O + Phosphatidylglycerophosphate dihexadec-9-enoyl -> Phosphate + H+ + Phosphatidylglycerol dihexadec-9-enoyl  (cytosol_0)
   Genes: Psychrobacter_sp._S10_bc08__testmultiplegenomes.RAST.CDS.912

119. Lysophospholipase L1 (2-acylglycerophosphoglycerol, n-C16:1) (periplasm), EC 3.1.1.5
   H2O + 1-Acyl-sn-glycero-3-phosphoglycerol hexadec-9-enoyl <-> H+ + Glycerophosphoglycerol + hexadecenoate  (cytosol_0)
   Genes: Psychrobacter_sp._S10_bc08__testmultiplegenomes.RAST.CDS.1778 or Psychrobacter_sp._S10_bc08__testmultiplegenomes.RAST.CDS.2850

120. Glycerophosphodiester phosphodiesterase (Glycerophosphoglycerol), EC 3.1.4.46
   H2O + Glycerophosphoglycerol -> H+ + Glycerol-3-phosphate + Glycerol  (cytosol_0)
   Genes: Psychrobacter_sp._S10_bc08__testmultiplegenomes.RAST.CDS.2747 or Psychrobacter_sp._S10_bc08__testmultiplegenomes.RAST.CDS.2050

121. Lysophospholipase L2 (2-acylglycerophosphoglycerol, n-C12:0), EC 3.1.1.5
   H2O + 2-Acyl-sn-glycero-3-phosphoglycerol dodecanoyl <-> H+ + ddca + Glycerophosphoglycerol  (cytosol_0)
   Genes: Psychrobacter_sp._S10_bc08__testmultiplegenomes.RAST.CDS.2850 or Psychrobacter_sp._S10_bc08__testmultiplegenomes.RAST.CDS.1778

122. Lysophospholipase L1 (2-acylglycerophosphoethanolamine, n-C12:0) (periplasm), EC 3.1.1.5
   H2O + 1-Acyl-sn-glycero-3-phosphoethanolamine dodecanoyl <-> H+ + Glycerophosphoethanolamine + ddca  (cytosol_0)
   Genes: Psychrobacter_sp._S10_bc08__testmultiplegenomes.RAST.CDS.2850 or Psychrobacter_sp._S10_bc08__testmultiplegenomes.RAST.CDS.1778

123. Lysophospholipase L2 (2-acylglycerophosphoethanolamine, n-C18:1), EC 3.1.1.5
   H2O + 2-Acyl-sn-glycero-3-phosphoethanolamine octadec-11-enoyl <-> H+ + Glycerophosphoethanolamine + octadecenoate  (cytosol_0)
   Genes: Psychrobacter_sp._S10_bc08__testmultiplegenomes.RAST.CDS.1778 or Psychrobacter_sp._S10_bc08__testmultiplegenomes.RAST.CDS.2850

124. Lysophospholipase L2 (2-acylglycerophosphoethanolamine, n-C18:0), EC 3.1.1.5
   H2O + 2-Acyl-sn-glycero-3-phosphoethanolamine (n-C18:0) <-> H+ + Glycerophosphoethanolamine + ocdca  (cytosol_0)
   Genes: Psychrobacter_sp._S10_bc08__testmultiplegenomes.RAST.CDS.2850 or Psychrobacter_sp._S10_bc08__testmultiplegenomes.RAST.CDS.1778

125. Lysophospholipase L1 (2-acylglycerophosphoethanolamine, n-C14:0) (periplasm), EC 3.1.1.5
   H2O + 1-Acyl-sn-glycero-3-phosphoethanolamine tetradecanoyl <-> H+ + Glycerophosphoethanolamine + Myristic acid  (cytosol_0)
   Genes: Psychrobacter_sp._S10_bc08__testmultiplegenomes.RAST.CDS.2850 or Psychrobacter_sp._S10_bc08__testmultiplegenomes.RAST.CDS.1778

126. Lysophospholipase L1 (2-acylglycerophosphoethanolamine, n-C16:0) (periplasm), EC 3.1.1.5
   H2O + 1-Acyl-sn-glycero-3-phosphoethanolamine hexadecanoyl <-> H+ + Palmitate + Glycerophosphoethanolamine  (cytosol_0)
   Genes: Psychrobacter_sp._S10_bc08__testmultiplegenomes.RAST.CDS.1778 or Psychrobacter_sp._S10_bc08__testmultiplegenomes.RAST.CDS.2850

127. Lysophospholipase L1 (2-acylglycerophosphoglycerol, n-C16:0) (periplasm), EC 3.1.1.5
   H2O + 1-Acyl-sn-glycero-3-phosphoglycerol hexadecanoyl <-> H+ + Palmitate + Glycerophosphoglycerol  (cytosol_0)
   Genes: Psychrobacter_sp._S10_bc08__testmultiplegenomes.RAST.CDS.2850 or Psychrobacter_sp._S10_bc08__testmultiplegenomes.RAST.CDS.1778

128. Lysophospholipase L1 (2-acylglycerophosphoglycerol, n-C18:0) (periplasm), EC 3.1.1.5
   H2O + 1-Acyl-sn-glycero-3-phosphoglycerol octadecanoyl <-> H+ + ocdca + Glycerophosphoglycerol  (cytosol_0)
   Genes: Psychrobacter_sp._S10_bc08__testmultiplegenomes.RAST.CDS.2850 or Psychrobacter_sp._S10_bc08__testmultiplegenomes.RAST.CDS.1778

129. Phospholipase A1 (phosphatidate, n-C18:0) (periplasm), EC 3.1.1.32
   H2O + 1,2-dioctadecanoyl-sn-glycerol 3-phosphate <-> H+ + ocdca + 2-octadecanoyl-sn-glycerol 3-phosphate  (cytosol_0)
   Genes: Psychrobacter_sp._S10_bc08__testmultiplegenomes.RAST.CDS.501

130. Lysophospholipase L2 (2-acylglycerophosphoglycerol, n-C18:0), EC 3.1.1.5
   H2O + 2-Acyl-sn-glycero-3-phosphoglycerol octadecanoyl <-> H+ + ocdca + Glycerophosphoglycerol  (cytosol_0)
   Genes: Psychrobacter_sp._S10_bc08__testmultiplegenomes.RAST.CDS.1778 or Psychrobacter_sp._S10_bc08__testmultiplegenomes.RAST.CDS.2850

131. Lysophospholipase L1 (2-acylglycerophosphoglycerol, n-C14:1) (periplasm), EC 3.1.1.5
   H2O + 1-Acyl-sn-glycero-3-phosphoglycerol tetradec-7-enoyl <-> H+ + Glycerophosphoglycerol + tetradecenoate  (cytosol_0)
   Genes: Psychrobacter_sp._S10_bc08__testmultiplegenomes.RAST.CDS.2850 or Psychrobacter_sp._S10_bc08__testmultiplegenomes.RAST.CDS.1778

132. Lysophospholipase L2 (2-acylglycerophosphoglycerol, n-C14:0), EC 3.1.1.5
   H2O + 2-Acyl-sn-glycero-3-phosphoglycerol tetradecanoyl <-> H+ + Glycerophosphoglycerol + Myristic acid  (cytosol_0)
   Genes: Psychrobacter_sp._S10_bc08__testmultiplegenomes.RAST.CDS.1778 or Psychrobacter_sp._S10_bc08__testmultiplegenomes.RAST.CDS.2850

133. Lysophospholipase L2 (2-acylglycerophosphoglycerol, n-C18:1), EC 3.1.1.5
   H2O + 2-Acyl-sn-glycero-3-phosphoglycerol octadec-11-enoyl <-> H+ + Glycerophosphoglycerol + octadecenoate  (cytosol_0)
   Genes: Psychrobacter_sp._S10_bc08__testmultiplegenomes.RAST.CDS.2850 or Psychrobacter_sp._S10_bc08__testmultiplegenomes.RAST.CDS.1778

134. Lysophospholipase L1 (2-acylglycerophosphoglycerol, n-C12:0) (periplasm), EC 3.1.1.5
   H2O + 1-Acyl-sn-glycero-3-phosphoglycerol dodecanoyl <-> H+ + ddca + Glycerophosphoglycerol  (cytosol_0)
   Genes: Psychrobacter_sp._S10_bc08__testmultiplegenomes.RAST.CDS.2850 or Psychrobacter_sp._S10_bc08__testmultiplegenomes.RAST.CDS.1778

135. Lysophospholipase L1 (2-acylglycerophosphoglycerol, n-C14:0) (periplasm), EC 3.1.1.5
   H2O + 1-Acyl-sn-glycero-3-phosphoglycerol tetradecanoyl <-> H+ + Glycerophosphoglycerol + Myristic acid  (cytosol_0)
   Genes: Psychrobacter_sp._S10_bc08__testmultiplegenomes.RAST.CDS.1778 or Psychrobacter_sp._S10_bc08__testmultiplegenomes.RAST.CDS.2850

136. Lysophospholipase L1 (2-acylglycerophosphoglycerol, n-C18:1) (periplasm), EC 3.1.1.5
   H2O + 1-Acyl-sn-glycero-3-phosphoglycerol octadec-11-enoyl <-> H+ + Glycerophosphoglycerol + octadecenoate  (cytosol_0)
   Genes: Psychrobacter_sp._S10_bc08__testmultiplegenomes.RAST.CDS.2850 or Psychrobacter_sp._S10_bc08__testmultiplegenomes.RAST.CDS.1778

137. Lysophospholipase L2 (2-acylglycerophosphoglycerol, n-C16:1), EC 3.1.1.5
   H2O + 2-Acyl-sn-glycero-3-phosphoglycerol hexadec-9-enoyl <-> H+ + Glycerophosphoglycerol + hexadecenoate  (cytosol_0)
   Genes: Psychrobacter_sp._S10_bc08__testmultiplegenomes.RAST.CDS.1778 or Psychrobacter_sp._S10_bc08__testmultiplegenomes.RAST.CDS.2850

138. fatty-acid--CoA ligase (hexadecenoate), peroxisomal
   ATP + CoA + hexadecenoate -> PPi + AMP + Hexadecenoyl-CoA  (cytosol_0)
   Genes: Psychrobacter_sp._S10_bc08__testmultiplegenomes.RAST.CDS.1164 or Psychrobacter_sp._S10_bc08__testmultiplegenomes.RAST.CDS.2406 or Psychrobacter_sp._S10_bc08__testmultiplegenomes.RAST.CDS.2472 or Psychrobacter_sp._S10_bc08__testmultiplegenomes.RAST.CDS.1166 or Psychrobacter_sp._S10_bc08__testmultiplegenomes.RAST.CDS.2473

139. Lysophospholipase L2 (2-acylglycerophosphoethanolamine, n-C16:1), EC 3.1.1.5
   H2O + 2-Acyl-sn-glycero-3-phosphoethanolamine hexadec-9-enoyl <-> H+ + Glycerophosphoethanolamine + hexadecenoate  (cytosol_0)
   Genes: Psychrobacter_sp._S10_bc08__testmultiplegenomes.RAST.CDS.2850 or Psychrobacter_sp._S10_bc08__testmultiplegenomes.RAST.CDS.1778

140. Lysophospholipase L1 (2-acylglycerophosphoethanolamine, n-C14:1) (periplasm), EC 3.1.1.5
   H2O + 1-Acyl-sn-glycero-3-phosphoethanolamine tetradec-7-enoyl <-> H+ + Glycerophosphoethanolamine + tetradecenoate  (cytosol_0)
   Genes: Psychrobacter_sp._S10_bc08__testmultiplegenomes.RAST.CDS.2850 or Psychrobacter_sp._S10_bc08__testmultiplegenomes.RAST.CDS.1778

141. fatty-acid--CoA ligase (octadecenoate)
   ATP + CoA + octadecenoate -> PPi + AMP + Octadecenoyl-CoA  (cytosol_0)
   Genes: Psychrobacter_sp._S10_bc08__testmultiplegenomes.RAST.CDS.2406 or Psychrobacter_sp._S10_bc08__testmultiplegenomes.RAST.CDS.1164 or Psychrobacter_sp._S10_bc08__testmultiplegenomes.RAST.CDS.2473 or Psychrobacter_sp._S10_bc08__testmultiplegenomes.RAST.CDS.1166 or Psychrobacter_sp._S10_bc08__testmultiplegenomes.RAST.CDS.2472

142. DNA replication
   -> DNA replication  (cytosol_0)
   Genes: (Psychrobacter_sp._S10_bc08__testmultiplegenomes.RAST.CDS.1914 or Psychrobacter_sp._S10_bc08__testmultiplegenomes.RAST.CDS.1913) or (Psychrobacter_sp._S10_bc08__testmultiplegenomes.RAST.CDS.2849 and Psychrobacter_sp._S10_bc08__testmultiplegenomes.RAST.CDS.2443 and Psychrobacter_sp._S10_bc08__testmultiplegenomes.RAST.CDS.1690 and Psychrobacter_sp._S10_bc08__testmultiplegenomes.RAST.CDS.1691 and Psychrobacter_sp._S10_bc08__testmultiplegenomes.RAST.CDS.402 and Psychrobacter_sp._S10_bc08__testmultiplegenomes.RAST.CDS.814 and Psychrobacter_sp._S10_bc08__testmultiplegenomes.RAST.CDS.2203 and Psychrobacter_sp._S10_bc08__testmultiplegenomes.RAST.CDS.1393 and (Psychrobacter_sp._S10_bc08__testmultiplegenomes.RAST.CDS.811 or Psychrobacter_sp._S10_bc08__testmultiplegenomes.RAST.CDS.810) and Psychrobacter_sp._S10_bc08__testmultiplegenomes.RAST.CDS.813 and Psychrobacter_sp._S10_bc08__testmultiplegenomes.RAST.CDS.1342 and Psychrobacter_sp._S10_bc08__testmultiplegenomes.RAST.CDS.2633 and Psychrobacter_sp._S10_bc08__testmultiplegenomes.RAST.CDS.82 and Psychrobacter_sp._S10_bc08__testmultiplegenomes.RAST.CDS.1458) or Psychrobacter_sp._S10_bc08__testmultiplegenomes.RAST.CDS.756 or Psychrobacter_sp._S10_bc08__testmultiplegenomes.RAST.CDS.2560

143. aminopeptidase, EC 3.4.13.18
   H2O + gly-asp-L <-> Glycine + L-Aspartate  (cytosol_0)
   Genes: Psychrobacter_sp._S10_bc08__testmultiplegenomes.RAST.CDS.291 or Psychrobacter_sp._S10_bc08__testmultiplegenomes.RAST.CDS.2087 or Psychrobacter_sp._S10_bc08__testmultiplegenomes.RAST.CDS.755

144. Gly-Phe aminopeptidase, EC 3.4.11.2
   H2O + Gly-Phe <-> Glycine + L-Phenylalanine  (cytosol_0)
   Genes: Psychrobacter_sp._S10_bc08__testmultiplegenomes.RAST.CDS.291 or Psychrobacter_sp._S10_bc08__testmultiplegenomes.RAST.CDS.2087 or Psychrobacter_sp._S10_bc08__testmultiplegenomes.RAST.CDS.755

145. aminopeptidase, EC 3.4.13.18
   H2O + L-alanylglycine <-> Glycine + L-Alanine  (cytosol_0)
   Genes: Psychrobacter_sp._S10_bc08__testmultiplegenomes.RAST.CDS.291 or Psychrobacter_sp._S10_bc08__testmultiplegenomes.RAST.CDS.2087 or Psychrobacter_sp._S10_bc08__testmultiplegenomes.RAST.CDS.755

146. Gly-Try aminopeptidase, EC 3.4.11.2
   H2O + Gly-Tyr <-> Glycine + L-Tyrosine  (cytosol_0)
   Genes: Psychrobacter_sp._S10_bc08__testmultiplegenomes.RAST.CDS.291 or Psychrobacter_sp._S10_bc08__testmultiplegenomes.RAST.CDS.2087 or Psychrobacter_sp._S10_bc08__testmultiplegenomes.RAST.CDS.755

147. aminopeptidase, EC 3.4.13.18
   H2O + Gly-Gln <-> Glycine + L-Glutamine  (cytosol_0)
   Genes: Psychrobacter_sp._S10_bc08__testmultiplegenomes.RAST.CDS.291 or Psychrobacter_sp._S10_bc08__testmultiplegenomes.RAST.CDS.2087 or Psychrobacter_sp._S10_bc08__testmultiplegenomes.RAST.CDS.755

148. Gly-Cys aminopeptidase, EC 3.4.11.2
   H2O + Gly-Cys <-> Glycine + L-Cysteine  (cytosol_0)
   Genes: Psychrobacter_sp._S10_bc08__testmultiplegenomes.RAST.CDS.291 or Psychrobacter_sp._S10_bc08__testmultiplegenomes.RAST.CDS.2087 or Psychrobacter_sp._S10_bc08__testmultiplegenomes.RAST.CDS.755

149. methionyl aminopeptidase
   H2O + gly-glu-L <-> L-Glutamate + Glycine  (cytosol_0)
   Genes: Psychrobacter_sp._S10_bc08__testmultiplegenomes.RAST.CDS.291 or Psychrobacter_sp._S10_bc08__testmultiplegenomes.RAST.CDS.2087 or Psychrobacter_sp._S10_bc08__testmultiplegenomes.RAST.CDS.755

150. 10-Formyltetrahydrofolate:L-glutamate ligase (ADP-forming), EC 6.3.2.12, 6.3.2.17
   ATP + L-Glutamate + 10-Formyltetrahydrofolate -> ADP + Phosphate + H+ + 10-Formyl-THF-L-glutamate  (cytosol_0)
   Genes: Psychrobacter_sp._S10_bc08__testmultiplegenomes.RAST.CDS.203 and Psychrobacter_sp._S10_bc08__testmultiplegenomes.RAST.CDS.203

151. methionyl aminopeptidase
   H2O + ala-L-glu-L <-> L-Glutamate + L-Alanine  (cytosol_0)
   Genes: Psychrobacter_sp._S10_bc08__testmultiplegenomes.RAST.CDS.291 or Psychrobacter_sp._S10_bc08__testmultiplegenomes.RAST.CDS.2087 or Psychrobacter_sp._S10_bc08__testmultiplegenomes.RAST.CDS.755

152. gamma glutamyltranspeptidase family protein, EC 2.3.2.2
   L-Glutamate + H+ + L-3-Cyanoalanine -> H2O + CO2 + gamma-Glutamyl-3-aminopropiononitrile  (cytosol_0)
   Genes: Psychrobacter_sp._S10_bc08__testmultiplegenomes.RAST.CDS.2442

153. methionyl aminopeptidase
   H2O + ala-L-Thr-L <-> L-Alanine + L-Threonine  (cytosol_0)
   Genes: Psychrobacter_sp._S10_bc08__testmultiplegenomes.RAST.CDS.291 or Psychrobacter_sp._S10_bc08__testmultiplegenomes.RAST.CDS.2087 or Psychrobacter_sp._S10_bc08__testmultiplegenomes.RAST.CDS.755

154. aminopeptidase, EC 3.4.13.18
   H2O + Ala-Gln <-> L-Alanine + L-Glutamine  (cytosol_0)
   Genes: Psychrobacter_sp._S10_bc08__testmultiplegenomes.RAST.CDS.291 or Psychrobacter_sp._S10_bc08__testmultiplegenomes.RAST.CDS.2087 or Psychrobacter_sp._S10_bc08__testmultiplegenomes.RAST.CDS.755

155. aminopeptidase, EC 3.4.13.18
   H2O + ala-L-asp-L <-> L-Alanine + L-Aspartate  (cytosol_0)
   Genes: Psychrobacter_sp._S10_bc08__testmultiplegenomes.RAST.CDS.291 or Psychrobacter_sp._S10_bc08__testmultiplegenomes.RAST.CDS.2087 or Psychrobacter_sp._S10_bc08__testmultiplegenomes.RAST.CDS.755

156. aminopeptidase, EC 3.4.13.18
   H2O + Ala-His <-> L-Alanine + L-Histidine  (cytosol_0)
   Genes: Psychrobacter_sp._S10_bc08__testmultiplegenomes.RAST.CDS.291 or Psychrobacter_sp._S10_bc08__testmultiplegenomes.RAST.CDS.2087 or Psychrobacter_sp._S10_bc08__testmultiplegenomes.RAST.CDS.755

157. methionyl aminopeptidase
   H2O + H+ + met-L-ala-L <-> L-Alanine + L-Methionine  (cytosol_0)
   Genes: Psychrobacter_sp._S10_bc08__testmultiplegenomes.RAST.CDS.291 or Psychrobacter_sp._S10_bc08__testmultiplegenomes.RAST.CDS.2087 or Psychrobacter_sp._S10_bc08__testmultiplegenomes.RAST.CDS.755

158. aminopeptidase, EC 3.4.13.18
   H2O + Gly-Met <-> Glycine + L-Methionine  (cytosol_0)
   Genes: Psychrobacter_sp._S10_bc08__testmultiplegenomes.RAST.CDS.291 or Psychrobacter_sp._S10_bc08__testmultiplegenomes.RAST.CDS.2087 or Psychrobacter_sp._S10_bc08__testmultiplegenomes.RAST.CDS.755

159. Gly-Leu aminopeptidase, EC 3.4.11.2
   H2O + Gly-Leu <-> Glycine + L-Leucine  (cytosol_0)
   Genes: Psychrobacter_sp._S10_bc08__testmultiplegenomes.RAST.CDS.291 or Psychrobacter_sp._S10_bc08__testmultiplegenomes.RAST.CDS.2087 or Psychrobacter_sp._S10_bc08__testmultiplegenomes.RAST.CDS.755

160. methionyl aminopeptidase
   H2O + gly-asn-L <-> Glycine + L-Asparagine  (cytosol_0)
   Genes: Psychrobacter_sp._S10_bc08__testmultiplegenomes.RAST.CDS.291 or Psychrobacter_sp._S10_bc08__testmultiplegenomes.RAST.CDS.2087 or Psychrobacter_sp._S10_bc08__testmultiplegenomes.RAST.CDS.755

161. L phenylalanine tetrahydrobiopterin oxygen oxidoreductase4 hydroxylating, EC 1.14.16.1
   O2 + L-Phenylalanine + Tetrahydrobiopterin -> L-Tyrosine + 4a-Hydroxytetrahydrobiopterin  (cytosol_0)
   Genes: Psychrobacter_sp._S10_bc08__testmultiplegenomes.RAST.CDS.2420

162. 4a-hydroxytetrahydrobiopterin hydro-lyase, EC 4.2.1.96
   4a-Hydroxytetrahydrobiopterin <-> H2O + Dihydrobiopterin  (cytosol_0)
   Genes: Psychrobacter_sp._S10_bc08__testmultiplegenomes.RAST.CDS.648 or Psychrobacter_sp._S10_bc08__testmultiplegenomes.RAST.CDS.2419

163. L-allo-threonine dehydrogenase
   NADP + L-Allothreonine <-> NADPH + H+ + L-2-Amino-acetoacetate  (cytosol_0)
   Genes: Psychrobacter_sp._S10_bc08__testmultiplegenomes.RAST.CDS.1044

164. P1 P5 bis5 adenosylpentaphosphate nucleotidohydrolase ATP forming, EC 3.6.1.61
   H2O + Bis(5'-adenosyl) pentaphosphate <-> ATP + ADP  (cytosol_0)
   Genes: Psychrobacter_sp._S10_bc08__testmultiplegenomes.RAST.CDS.2148

165. Methyltransferase, EC 2.1.1.-
   S-Adenosyl-L-methionine + Tetrahydropteroyltri-L-glutamate -> S-Adenosyl-homocysteine + H+ + 5-Methyltetrahydropteroyltri-L-glutamate  (cytosol_0)
   Genes: Psychrobacter_sp._S10_bc08__testmultiplegenomes.RAST.CDS.905

166. diacylglycerol kinase (n-C14:1), EC 2.7.1.107
   ATP + 1,2-Diacyl-sn-glycerol ditetradec-7-enoyl -> ADP + 1,2-ditetradec-7-enoyl-sn-glycerol 3-phosphate  (cytosol_0)
   Genes: Psychrobacter_sp._S10_bc08__testmultiplegenomes.RAST.CDS.1557

167. CDP-diacylglycerol synthetase (n-C14:1), EC 2.7.7.41
   CTP + 1,2-ditetradec-7-enoyl-sn-glycerol 3-phosphate -> PPi + H+ + CDP-1,2-ditetradec-7-enoylglycerol  (cytosol_0)
   Genes: Psychrobacter_sp._S10_bc08__testmultiplegenomes.RAST.CDS.47 or Psychrobacter_sp._S10_bc08__testmultiplegenomes.RAST.CDS.2835

168. anteisoheptadecanoyl-Diacylglycerol kinase, EC 2.7.1.107
   ATP + 1,2-Dianteisoheptadecanoyl-sn-glycerol <-> ADP + 1,2-dianteisoheptadecanoyl-sn-glycerol 3-phosphate  (cytosol_0)
   Genes: Psychrobacter_sp._S10_bc08__testmultiplegenomes.RAST.CDS.1557

169. anteisoheptadecanoyl-phosphatidate cytidylyltransferase, EC 2.7.7.41
   CTP + 1,2-dianteisoheptadecanoyl-sn-glycerol 3-phosphate -> PPi + H+ + CDP-1,2-dianteisoheptadecanoylglycerol  (cytosol_0)
   Genes: Psychrobacter_sp._S10_bc08__testmultiplegenomes.RAST.CDS.2835 or Psychrobacter_sp._S10_bc08__testmultiplegenomes.RAST.CDS.47

170. 6-methyl-trans-oct-2-enoyl-ACP:NAD+ oxidoreductase (A-specific), EC 1.3.1.0
   NADH + H+ + 6-methyl-trans-oct-2-enoyl-ACP -> NAD + 6-methyl-octanoyl-ACP  (cytosol_0)
   Genes: Psychrobacter_sp._S10_bc08__testmultiplegenomes.RAST.CDS.2181

171. 5-methyl-3-hydroxy-hexanoyl-ACP hydro-lyase, EC 4.2.1.0
   5-methyl-3-hydroxy-hexanoyl-ACP <-> H2O + 5-methyl-trans-hex-2-enoyl-ACP  (cytosol_0)
   Genes: Psychrobacter_sp._S10_bc08__testmultiplegenomes.RAST.CDS.2830

172. 5-methyl-trans-hex-2-enoyl-ACP:NAD+ oxidoreductase (A-specific), EC 1.3.1.0
   NADH + H+ + 5-methyl-trans-hex-2-enoyl-ACP -> NAD + 5-methyl-hexanoyl-ACP  (cytosol_0)
   Genes: Psychrobacter_sp._S10_bc08__testmultiplegenomes.RAST.CDS.2181

173. Branched chain acyl CoA dehydrogenase, EC 1.3.99.12
   FADH2 + Tiglyl-CoA -> FAD + H+ + 2-Methylbutyryl-CoA  (cytosol_0)
   Genes: Psychrobacter_sp._S10_bc08__testmultiplegenomes.RAST.CDS.2077

174. 7-methyl-3-hydroxy-octanoyl-ACP hydro-lyase, EC 4.2.1.0
   7-methyl-3-hydroxy-octanoyl-ACP <-> H2O + 7-methyl-trans-oct-2-enoyl-ACP  (cytosol_0)
   Genes: Psychrobacter_sp._S10_bc08__testmultiplegenomes.RAST.CDS.2830

175. 7-methyl-trans-oct-2-enoyl-ACP:NAD+ oxidoreductase (A-specific), EC 1.3.1.0
   NADH + H+ + 7-methyl-trans-oct-2-enoyl-ACP -> NAD + 7-methyl-octanoyl-ACP  (cytosol_0)
   Genes: Psychrobacter_sp._S10_bc08__testmultiplegenomes.RAST.CDS.2181

176. 12-methyl-trans-tetra-dec-2-enoyl-ACP:NAD+ oxidoreductase (A-specific), EC 1.3.1.0
   NADH + H+ + 12-methyl-trans-tetra-dec-2-enoyl-ACP -> NAD + 12-methyl-tetra-decanoyl-ACP  (cytosol_0)
   Genes: Psychrobacter_sp._S10_bc08__testmultiplegenomes.RAST.CDS.2181

177. ATP L selenomethione S adenosyltransferase, EC 2.5.1.6
   H2O + ATP + Selenomethionine -> Phosphate + PPi + H+ + Se-Adenosylselenomethionine  (cytosol_0)
   Genes: Psychrobacter_sp._S10_bc08__testmultiplegenomes.RAST.CDS.1905

178. NAD kinase (dTTP), EC 2.7.1.23
   NAD + TTP -> NADP + H+ + dTDP  (cytosol_0)
   Genes: Psychrobacter_sp._S10_bc08__testmultiplegenomes.RAST.CDS.2761

179. methionyl aminopeptidase
   H2O + gly-pro-L -> Glycine + L-Proline  (cytosol_0)
   Genes: Psychrobacter_sp._S10_bc08__testmultiplegenomes.RAST.CDS.291 or Psychrobacter_sp._S10_bc08__testmultiplegenomes.RAST.CDS.2087 or Psychrobacter_sp._S10_bc08__testmultiplegenomes.RAST.CDS.755

180. proline oxidase, EC 1.5.1.2
   L-Proline + Ubiquinone-8 -> H+ + 1-Pyrroline-5-carboxylate + Ubiquinol-8  (cytosol_0)
   Genes: Psychrobacter_sp._S10_bc08__testmultiplegenomes.RAST.CDS.2534 or Psychrobacter_sp._S10_bc08__testmultiplegenomes.RAST.CDS.2535

181. FACOAL150(anteiso), EC 6.2.1.3
   ATP + CoA + fa4 -> PPi + AMP + fa4coa  (cytosol_0)
   Genes: Psychrobacter_sp._S10_bc08__testmultiplegenomes.RAST.CDS.1164 or Psychrobacter_sp._S10_bc08__testmultiplegenomes.RAST.CDS.2406 or Psychrobacter_sp._S10_bc08__testmultiplegenomes.RAST.CDS.2472 or Psychrobacter_sp._S10_bc08__testmultiplegenomes.RAST.CDS.2473 or Psychrobacter_sp._S10_bc08__testmultiplegenomes.RAST.CDS.1166

182. isopentadecanoyl-Diacylglycerol kinase, EC 2.7.1.107
   ATP + 1,2-Diisopentadecanoyl-sn-glycerol <-> ADP + 1,2-diisopentadecanoyl-sn-glycerol 3-phosphate  (cytosol_0)
   Genes: Psychrobacter_sp._S10_bc08__testmultiplegenomes.RAST.CDS.1557

183. isopentadecanoyl-phosphatidate cytidylyltransferase, EC 2.7.7.41
   CTP + 1,2-diisopentadecanoyl-sn-glycerol 3-phosphate -> PPi + H+ + CDP-1,2-diisopentadecanoylglycerol  (cytosol_0)
   Genes: Psychrobacter_sp._S10_bc08__testmultiplegenomes.RAST.CDS.47 or Psychrobacter_sp._S10_bc08__testmultiplegenomes.RAST.CDS.2835

184. 8-methyl-trans-dec-2-enoyl-ACP:NAD+ oxidoreductase (A-specific), EC 1.3.1.0
   NADH + H+ + 8-methyl-trans-dec-2-enoyl-ACP -> NAD + 8-methyl-decanoyl-ACP  (cytosol_0)
   Genes: Psychrobacter_sp._S10_bc08__testmultiplegenomes.RAST.CDS.2181

185. diacylglycerol kinase (n-C16:0), EC 2.7.1.107
   ATP + 1,2-Diacyl-sn-glycerol dihexadecanoyl -> ADP + 1,2-dihexadecanoyl-sn-glycerol 3-phosphate  (cytosol_0)
   Genes: Psychrobacter_sp._S10_bc08__testmultiplegenomes.RAST.CDS.1557

186. CDP-diacylglycerol synthetase (n-C16:0), EC 2.7.7.41
   CTP + 1,2-dihexadecanoyl-sn-glycerol 3-phosphate -> PPi + H+ + CDP-1,2-dihexadecanoylglycerol  (cytosol_0)
   Genes: Psychrobacter_sp._S10_bc08__testmultiplegenomes.RAST.CDS.47 or Psychrobacter_sp._S10_bc08__testmultiplegenomes.RAST.CDS.2835

187. 14-methyl-trans-pentadec-2-enoyl-ACP:NAD+ oxidoreductase (A-specific), EC 1.3.1.0
   NADH + H+ + 14-methyl-trans-pentadec-2-enoyl-ACP -> NAD + 14-methyl-pentadecanoyl-ACP  (cytosol_0)
   Genes: Psychrobacter_sp._S10_bc08__testmultiplegenomes.RAST.CDS.2181

188. 13-methyl-trans-tetra-dec-2-enoyl-ACP:NAD+ oxidoreductase (A-specific), EC 1.3.1.0
   NADH + H+ + 13-methyl-trans-tetra-dec-2-enoyl-ACP -> NAD + 13-methyl-tetra-decanoyl-ACP  (cytosol_0)
   Genes: Psychrobacter_sp._S10_bc08__testmultiplegenomes.RAST.CDS.2181

189. Undecaprenyl-diphospho-N-acetylmuramoyl-(N-acetylglucosamine)-, EC 6.3.1.2
   ATP + NH3 + Undecaprenyl-diphospho-N-acetylmuramoyl-(N-acetylglucosamine)-L-alanyl-D-glutamyl-L-lysyl-D-alanyl-D-alanine -> ADP + Phosphate + H+ + Undecaprenyl-diphospho-N-acetylmuramoyl-(N-acetylglucosamine)-L-alanyl-D-glutaminyl-L-lysyl-D-alanyl-D-alanine  (cytosol_0)
   Genes: Psychrobacter_sp._S10_bc08__testmultiplegenomes.RAST.CDS.2165

190. 10-methyl-trans-undec-2-enoyl-ACP:NAD+ oxidoreductase (A-specific), EC 1.3.1.0
   NADH + H+ + 10-methyl-trans-undec-2-enoyl-ACP -> NAD + 10-methyl-undecanoyl-ACP  (cytosol_0)
   Genes: Psychrobacter_sp._S10_bc08__testmultiplegenomes.RAST.CDS.2181

191. 6-methyl-trans-hept-2-enoyl-ACP:NAD+ oxidoreductase (A-specific), EC 1.3.1.0
   NADH + H+ + 6-methyl-trans-hept-2-enoyl-ACP -> NAD + 6-methyl-heptanoyl-ACP  (cytosol_0)
   Genes: Psychrobacter_sp._S10_bc08__testmultiplegenomes.RAST.CDS.2181

192. 11-methyl-3-hydroxy-dodecanoyl-ACP hydro-lyase, EC 4.2.1.0
   11-methyl-3-hydroxy-dodecanoyl-ACP <-> H2O + 11-methyl-trans-dodec-2-enoyl-ACP  (cytosol_0)
   Genes: Psychrobacter_sp._S10_bc08__testmultiplegenomes.RAST.CDS.2830

193. 11-methyl-trans-dodec-2-enoyl-ACP:NAD+ oxidoreductase (A-specific), EC 1.3.1.0
   NADH + H+ + 11-methyl-trans-dodec-2-enoyl-ACP -> NAD + 11-methyl-dodecanoyl-ACP  (cytosol_0)
   Genes: Psychrobacter_sp._S10_bc08__testmultiplegenomes.RAST.CDS.2181

194. guanylate kinase (GMP:dATP)
   H+ + dATP + GMP <-> GDP + dADP  (cytosol_0)
   Genes: Psychrobacter_sp._S10_bc08__testmultiplegenomes.RAST.CDS.1346

195. RNA transcription
   -> RNA transcription  (cytosol_0)
   Genes: Psychrobacter_sp._S10_bc08__testmultiplegenomes.RAST.CDS.732 and (Psychrobacter_sp._S10_bc08__testmultiplegenomes.RAST.CDS.1141 or Psychrobacter_sp._S10_bc08__testmultiplegenomes.RAST.CDS.1142) and Psychrobacter_sp._S10_bc08__testmultiplegenomes.RAST.CDS.1373 and (Psychrobacter_sp._S10_bc08__testmultiplegenomes.RAST.CDS.2563 or Psychrobacter_sp._S10_bc08__testmultiplegenomes.RAST.CDS.2562) and Psychrobacter_sp._S10_bc08__testmultiplegenomes.RAST.CDS.816 and Psychrobacter_sp._S10_bc08__testmultiplegenomes.RAST.CDS.369 and Psychrobacter_sp._S10_bc08__testmultiplegenomes.RAST.CDS.153 and (Psychrobacter_sp._S10_bc08__testmultiplegenomes.RAST.CDS.1141 or Psychrobacter_sp._S10_bc08__testmultiplegenomes.RAST.CDS.1142)

196. 3-hydroxyacyl-[acyl-carrier-protein] dehydratase (n-C12:1), EC 4.2.1.61
   (R)-3-hydroxy-cis-dodec-5-enoyl-[acyl-carrier protein] <-> H2O + trans-3-cis-5-dodecenoyl-[acyl-carrier protein]  (cytosol_0)
   Genes: Psychrobacter_sp._S10_bc08__testmultiplegenomes.RAST.CDS.2830

197. murein D,D-carboxypeptidase (murein5p4p) (periplasm), EC 3.4.16.4
   H2O + two linked disacharide pentapeptide and tetrapeptide murein units (uncrosslinked, middle of chain) <-> D-Alanine + two linked disacharide tetrapeptide murein units (uncrosslinked, middle of chain)  (cytosol_0)
   Genes: Psychrobacter_sp._S10_bc08__testmultiplegenomes.RAST.CDS.297 or Psychrobacter_sp._S10_bc08__testmultiplegenomes.RAST.CDS.6

198. UDP-N-acetylmuramoyl-L-alanyl-D-gamma-glutamyl-meso-2,6-diaminopimelate-D-alanine L,D-carboxypeptidase
   H2O + UDP-N-acetylmuramoyl-L-alanyl-D-gamma-glutamyl-meso-2,6-diaminopimelate-D-alanine <-> D-Alanine + UDP-N-acetylmuramoyl-L-alanyl-D-gamma-glutamyl-meso-2-6-diaminopimelate  (cytosol_0)
   Genes: Psychrobacter_sp._S10_bc08__testmultiplegenomes.RAST.CDS.1919

199. murein D,D-carboxypeptidase (murein5px4p) (periplasm), EC 3.4.16.4
   H2O + two disacharide linked murein units, pentapeptide crosslinked tetrapeptide (A2pm->D-ala) (middle of chain) <-> D-Alanine + two disacharide linked murein units, tetrapeptide corsslinked tetrapeptide (A2pm->D-ala) (middle of chain)  (cytosol_0)
   Genes: Psychrobacter_sp._S10_bc08__testmultiplegenomes.RAST.CDS.6 or Psychrobacter_sp._S10_bc08__testmultiplegenomes.RAST.CDS.297

200. Ferrocytochrome-c:oxygen oxidoreductase, EC 1.7.2.1, 1.9.3.1
   O2 + 4 H+ + 4 Cytochrome c2+ -> 2 H2O + 4 Cytochrome c3+  (cytosol_0)
   Genes: Psychrobacter_sp._S10_bc08__testmultiplegenomes.RAST.CDS.531

201. 14-methyl-3-hydroxy-hexa-decanoyl-ACP hydro-lyase, EC 4.2.1.0
   14-methyl-3-hydroxy-hexa-decanoyl-ACP <-> H2O + 14-methyl-trans-hexa-dec-2-enoyl-ACP  (cytosol_0)
   Genes: Psychrobacter_sp._S10_bc08__testmultiplegenomes.RAST.CDS.2830

202. 14-methyl-trans-hexa-dec-2-enoyl-ACP:NAD+ oxidoreductase (A-specific), EC 1.3.1.0
   NADH + H+ + 14-methyl-trans-hexa-dec-2-enoyl-ACP -> NAD + 14-methyl-hexa-decanoyl-ACP  (cytosol_0)
   Genes: Psychrobacter_sp._S10_bc08__testmultiplegenomes.RAST.CDS.2181